AGORA2 Escherichia coli cloneA i1: N-glycan degradation
Organism: Escherichia coli cloneA i1
8 reactions and 8 genes.

reaction | equation | compartment | EC | gene rule | PMID
CMP-N-acetylneuraminate:alpha-N-acetylneuraminyl-2,3-beta-D-galactoside alpha-2,8-N-acetylneuraminyltransferase | CMP-N-acetyl-beta-neuraminate(2-) + alpha-N-acetylneuraminosyl-(2->3)-beta-D-galactosyl-(1->4)-beta-D-glucosylceramide(1-) <=> CMP + GD3 + H+ | cytosol | - | WP_000347226.1 or I01_RS18940 | -
CMP-N-acetylneuraminate:alpha-N-acetylneuraminyl-2,3-beta-D-galactoside alpha-2,8-N-acetylneuraminyltransferase | alpha-N-Acetylneuraminyl-2,3-beta-D-galactosyl-R + CMP-N-acetyl-beta-neuraminate(2-) <=> alpha-N-Acetylneuraminyl-2,8-alpha-N-acetylneuraminyl-2,3-beta-D- galactosyl-R + CMP + H+ | cytosol | - | I01_RS18940 or WP_000347226.1 | -
Acylneuraminyl hydrolase | N-acetylneuraminate + GT1b <=> GQ1 + H2O | cytosol | - | WP_000871492.1 | -
Acylneuraminyl hydrolase | N-acetylneuraminate + D-galactosyl-N-acylsphingosine + H+ <=> N-Acetylneuraminyl-Galactosylceramide + H2O | cytosol | - | WP_000871492.1 | -
beta-L-galactose-1-phosphate phosphohydrolase | D-galactopyranose 1-phosphate + H2O <=> L-Galactose + phosphate | cytosol | - | WP_024251958.1 | -
Dolichyl-beta-D-mannosyl-phosphate dolichylphosphohydrolase | Dolichyl phosphate D-mannose, human liver homolog + 10 H2O <=> dolichyl phosphate(2-) + 10 H+ + 10 D-Mannose | cytosol | - | WP_001329855.1 | -
D-Galactosyl-N-acetyl-D-galactosaminyl-(N-acetylneuraminyl)-D- galactosyl-D-glucosylceramide galactohydrolase | ganglioside GM1 + H2O <=> N-Acetyl-D-galactosaminyl-1,4-beta-N-acetylneuraminyl-2,3-alpha-D- galactosyl-1,4-beta-D-glucosylceramide + D-Galactose | cytosol | - | I01_RS19225 | -
UDP-alpha-D-galactose:D-galactosyl-(1->4)-beta-D-glucosyl-R 3-beta-galactosyltransferase | D-Galactosyl-1,4-beta-D-glucosyl-R + UDP-D-galactose(2-) <=> D-Galactosyl-1,3-beta-D-galactosyl-1,4-beta-D-glucosyl-R + H+ + UDP | cytosol | - | I01_RS19940 or WP_000139678.1 | -